One subsystem of Gut microbiome atlas model msp_0101, a genome-scale metabolic model of Bacteroides sp. CAG:875 & sp. 2789STDY5834845 (metagenomic species pangenome msp_0101): 4 reactions.
The model file names no subsystems; reactions are grouped by the subsystem or pathway that their identifiers have in BiGG, VMH, KEGG or MetaCyc, so a group may be only a fragment of its pathway.

reaction | equation | compartment | EC | gene rule | PMID
Selenomethionine methanethiol-lyase (deaminating) | H2O + Selenomethionine ⇌ NH3 + 2-Oxobutyrate + Methaneselenol | cytosol | 4.4.1.11 | - | -
ATP:sulfate adenylyltransferase | ATP + Selenate ⇌ PPi + Adenylylselenate | cytosol | 2.7.7.4 | - | -
Selenocystathionine L-homocysteine-lyase (deaminating) | H2O + Selenocystathionine → NH3 + Pyruvate + Selenohomocysteine | cytosol | 4.4.1.8 | - | -
Hydrogen selenide:NADP+ oxidoreductase | 3 NADPH + 3 H+ + Selenite → 3 H2O + 3 NADP + Selenide | cytosol | 1.8.1.- | - | -

Subsystem: Selenocompound metabolism